A KEGG organism pathway
Organism: Pseudomonas sp. VLB120 (Prokaryotes > Bacteria > other Gammaproteobacteria > Pseudomonas)
Projected from a reference pathway through KEGG orthologs, so not all of it need apply to this organism.
Only part of this genome's gene assignments is listed here. (part 1 of 3)

[Reaction sequence 1]
Step 1: Pyruvate <=> (S)-2-Acetolactate. (S)-2-Acetolactate + CO2 <=> 2 Pyruvate (R00226, EC 2.2.1.6). Catalysed by acetolactate synthase I/II/III large subunit: PVLB_03695, PVLB_04985, PVLB_05770, PVLB_18270, PVLB_26092; acetolactate synthase I/III small subunit: ilvH (PVLB_03700).
Step 2: (S)-2-Acetolactate <=> 3-Hydroxy-3-methyl-2-oxobutanoic acid (R05071, EC 1.1.1.86). Catalysed by ketol-acid reductoisomerase: PVLB_03705.
Step 3: 3-Hydroxy-3-methyl-2-oxobutanoic acid <=> (R)-2,3-Dihydroxy-3-methylbutanoate. (R)-2,3-Dihydroxy-3-methylbutanoate + NADP+ <=> 3-Hydroxy-3-methyl-2-oxobutanoic acid + NADPH + H+ (R04440, EC 1.1.1.86). Catalysed by ketol-acid reductoisomerase: PVLB_03705.
Alternative to steps 2-3: (S)-2-Acetolactate => (R)-2,3-Dihydroxy-3-methylbutanoate. (R)-2,3-Dihydroxy-3-methylbutanoate + NADP+ <=> (S)-2-Acetolactate + NADPH + H+ (R04439, EC 1.1.1.86). Catalysed by ketol-acid reductoisomerase: PVLB_03705.
Step 4: (R)-2,3-Dihydroxy-3-methylbutanoate <=> 3-Methyl-2-oxobutanoic acid. (R)-2,3-Dihydroxy-3-methylbutanoate <=> 3-Methyl-2-oxobutanoic acid + H2O (R04441, EC 4.2.1.9). Catalysed by dihydroxy-acid dehydratase: PVLB_01425.
Step 5: 3-Methyl-2-oxobutanoic acid <=> L-Valine. L-Valine + 2-Oxoglutarate <=> 3-Methyl-2-oxobutanoic acid + L-Glutamate (R01214, EC 2.6.1.42). Catalysed by branched-chain amino acid aminotransferase: PVLB_10475.
Step 6: New starting compound: 2-Oxobutanoate <=> (S)-2-Aceto-2-hydroxybutanoate. Pyruvate + 2-Oxobutanoate <=> (S)-2-Aceto-2-hydroxybutanoate + CO2 (R08648, EC 2.2.1.6). Catalysed by acetolactate synthase I/II/III large subunit: PVLB_03695, PVLB_04985, PVLB_05770, PVLB_18270, PVLB_26092; acetolactate synthase I/III small subunit: ilvH.
Step 7: (S)-2-Aceto-2-hydroxybutanoate <=> (R)-3-Hydroxy-3-methyl-2-oxopentanoate (R05069, EC 1.1.1.86). Catalysed by ketol-acid reductoisomerase: PVLB_03705.
Step 8: (R)-3-Hydroxy-3-methyl-2-oxopentanoate <=> (R)-2,3-Dihydroxy-3-methylpentanoate. (R)-2,3-Dihydroxy-3-methylpentanoate + NADP+ <=> (R)-3-Hydroxy-3-methyl-2-oxopentanoate + NADPH + H+ (R05068, EC 1.1.1.86). Catalysed by ketol-acid reductoisomerase: PVLB_03705.
Step 9: (R)-2,3-Dihydroxy-3-methylpentanoate <=> (S)-3-Methyl-2-oxopentanoic acid. (R)-2,3-Dihydroxy-3-methylpentanoate <=> (S)-3-Methyl-2-oxopentanoic acid + H2O (R05070, EC 4.2.1.9). Catalysed by dihydroxy-acid dehydratase: PVLB_01425.
Step 10: (S)-3-Methyl-2-oxopentanoic acid <=> L-Isoleucine. L-Isoleucine + 2-Oxoglutarate <=> (S)-3-Methyl-2-oxopentanoic acid + L-Glutamate (R02199, EC 2.6.1.42). Catalysed by branched-chain amino acid aminotransferase: PVLB_10475.

[Reaction sequence 2]
Step 1: 5-Phospho-alpha-D-ribose 1-diphosphate <=> 1-(5-Phospho-D-ribosyl)-ATP. 1-(5-Phospho-D-ribosyl)-ATP + Diphosphate <=> ATP + 5-Phospho-alpha-D-ribose 1-diphosphate (R01071, EC 2.4.2.17). Catalysed by ATP phosphoribosyltransferase: hisG (PVLB_20295); ATP phosphoribosyltransferase regulatory subunit: hisZ (PVLB_02745).
Step 2: 1-(5-Phospho-D-ribosyl)-ATP <=> Phosphoribosyl-AMP. 1-(5-Phospho-D-ribosyl)-ATP + H2O <=> Phosphoribosyl-AMP + Diphosphate (R04035, EC 3.6.1.31). Catalysed by phosphoribosyl-ATP pyrophosphohydrolase: hisE (PVLB_02110).
Step 3: Phosphoribosyl-AMP <=> 5-(5-Phospho-D-ribosylaminoformimino)-1-(5-phosphoribosyl)-imidazole-4-carboxamide. Phosphoribosyl-AMP + H2O <=> 5-(5-Phospho-D-ribosylaminoformimino)-1-(5-phosphoribosyl)-imidazole-4-carboxamide (R04037, EC 3.5.4.19). Catalysed by phosphoribosyl-AMP cyclohydrolase: hisI (PVLB_02115).
Step 4: 5-(5-Phospho-D-ribosylaminoformimino)-1-(5-phosphoribosyl)-imidazole-4-carboxamide <=> N-(5'-Phospho-D-1'-ribulosylformimino)-5-amino-1-(5''-phospho-D-ribosyl)-4-imidazolecarboxamide (R04640, EC 5.3.1.16). Catalysed by phosphoribosylformimino-5-aminoimidazole carboxamide ribotide isomerase: PVLB_23815.
Step 5: N-(5'-Phospho-D-1'-ribulosylformimino)-5-amino-1-(5''-phospho-D-ribosyl)-4-imidazolecarboxamide <=> D-erythro-1-(Imidazol-4-yl)glycerol 3-phosphate. N-(5'-Phospho-D-1'-ribulosylformimino)-5-amino-1-(5''-phospho-D-ribosyl)-4-imidazolecarboxamide + L-Glutamine <=> D-erythro-1-(Imidazol-4-yl)glycerol 3-phosphate + 1-(5'-Phosphoribosyl)-5-amino-4-imidazolecarboxamide + L-Glutamate (R04558, EC 4.3.2.10). Catalysed by imidazole glycerol-phosphate synthase subunit HisF: PVLB_23810; imidazole glycerol-phosphate synthase subunit HisH: hisH (PVLB_23825).
Step 6: D-erythro-1-(Imidazol-4-yl)glycerol 3-phosphate <=> 3-(Imidazol-4-yl)-2-oxopropyl phosphate. D-erythro-1-(Imidazol-4-yl)glycerol 3-phosphate <=> 3-(Imidazol-4-yl)-2-oxopropyl phosphate + H2O (R03457, EC 4.2.1.19). Catalysed by imidazoleglycerol-phosphate dehydratase: hisB (PVLB_23830).
Step 7: 3-(Imidazol-4-yl)-2-oxopropyl phosphate <=> L-Histidinol phosphate. L-Histidinol phosphate + 2-Oxoglutarate <=> 3-(Imidazol-4-yl)-2-oxopropyl phosphate + L-Glutamate (R03243, EC 2.6.1.9). Catalysed by histidinol-phosphate aminotransferase: PVLB_20285.
Step 8: L-Histidinol phosphate <=> L-Histidinol. L-Histidinol phosphate + H2O <=> L-Histidinol + Orthophosphate (R03013, EC 3.1.3.15). Catalysed by histidinol-phosphatase: PVLB_12195; histidinol-phosphatase: PVLB_01330, PVLB_06275.
Step 9: L-Histidinol <=> L-Histidinal. L-Histidinol + NAD+ <=> L-Histidinal + NADH + H+ (R03012, EC 1.1.1.23). Catalysed by histidinol dehydrogenase: hisD (PVLB_20290).
Step 10: L-Histidinal <=> L-Histidine. L-Histidinal + H2O + NAD+ <=> L-Histidine + NADH + H+ (R01163, EC 1.1.1.23). Catalysed by histidinol dehydrogenase: hisD.

[Reaction sequence 3 (genes listed for only part of it)]
Step 1: L-Glutamate <=> L-Glutamyl-tRNA(Glu). tRNA(Glu) + L-Glutamate + ATP <=> L-Glutamyl-tRNA(Glu) + Diphosphate + AMP (R05578, EC 6.1.1.17). Catalysed by glutamyl-tRNA synthetase: gltX (PVLB_07275).
Step 2: L-Glutamyl-tRNA(Glu) <=> (S)-4-Amino-5-oxopentanoate. L-Glutamyl-tRNA(Glu) + NADPH + H+ <=> (S)-4-Amino-5-oxopentanoate + tRNA(Glu) + NADP+ (R04109, EC 1.2.1.70). Catalysed by glutamyl-tRNA reductase: hemA (PVLB_21420).
Step 3: (S)-4-Amino-5-oxopentanoate <=> 5-Aminolevulinate. 5-Aminolevulinate <=> (S)-4-Amino-5-oxopentanoate (R02272, EC 5.4.3.8). Catalysed by glutamate-1-semialdehyde 2,1-aminomutase: PVLB_03190.
Step 4: 5-Aminolevulinate <=> Porphobilinogen. 2 5-Aminolevulinate <=> Porphobilinogen + 2 H2O (R00036, EC 4.2.1.24). Catalysed by porphobilinogen synthase: PVLB_10825.
Step 5: Porphobilinogen <=> Hydroxymethylbilane. 4 Porphobilinogen + H2O <=> Hydroxymethylbilane + 4 Ammonia (R00084, EC 2.5.1.61). Catalysed by hydroxymethylbilane synthase: hemC (PVLB_01160).
Step 6: Hydroxymethylbilane <=> Uroporphyrinogen III. Hydroxymethylbilane <=> Uroporphyrinogen III + H2O (R03165, EC 4.2.1.75). Catalysed by uroporphyrinogen-III synthase: PVLB_01165.
Step 7: Uroporphyrinogen III <=> Coproporphyrinogen III. Uroporphyrinogen III <=> Coproporphyrinogen III + 4 CO2 (R03197, EC 4.1.1.37). Catalysed by uroporphyrinogen decarboxylase: hemE (PVLB_01700).
Step 8: Coproporphyrinogen III <=> Protoporphyrinogen IX. Coproporphyrinogen III + Oxygen <=> Protoporphyrinogen IX + 2 CO2 + 2 H2O (R03220, EC 1.3.3.3). Catalysed by coproporphyrinogen III oxidase: PVLB_00460. Alternatively: Coproporphyrinogen III + 2 S-Adenosyl-L-methionine <=> Protoporphyrinogen IX + 2 CO2 + 2 L-Methionine + 2 5'-Deoxyadenosine (R06895, EC 1.3.98.3). Catalysed by oxygen-independent coproporphyrinogen III oxidase: PVLB_16600.
Step 9: Protoporphyrinogen IX => Protoporphyrin. Reaction R03222 or R09489 or R12605.
Step 10: Protoporphyrin <=> Heme. Protoporphyrin + Fe2+ <=> Heme + 2 H+ (R00310, EC 4.98.1.1). Catalysed by protoporphyrin/coproporphyrin ferrochelatase: hemH (PVLB_21360).

[Reaction sequence 4]
Step 1: GTP <=> 2,5-Diamino-6-(5-phospho-D-ribosylamino)pyrimidin-4(3H)-one. GTP + 4 H2O <=> Formate + 2,5-Diamino-6-(5-phospho-D-ribosylamino)pyrimidin-4(3H)-one + 2 Orthophosphate (R00425, EC 3.5.4.25). Catalysed by GTP cyclohydrolase II: ribA (PVLB_22595); 3,4-dihydroxy 2-butanone 4-phosphate synthase / GTP cyclohydrolase II: PVLB_10140, PVLB_22625.
Step 2: 2,5-Diamino-6-(5-phospho-D-ribosylamino)pyrimidin-4(3H)-one <=> 5-Amino-6-(5'-phosphoribosylamino)uracil. 2,5-Diamino-6-(5-phospho-D-ribosylamino)pyrimidin-4(3H)-one + H2O <=> 5-Amino-6-(5'-phosphoribosylamino)uracil + Ammonia (R03459, EC 3.5.4.26). Catalysed by diaminohydroxyphosphoribosylaminopyrimidine deaminase / 5-amino-6-(5-phosphoribosylamino)uracil reductase: PVLB_22635.
Step 3: 5-Amino-6-(5'-phosphoribosylamino)uracil <=> 5-Amino-6-(5'-phospho-D-ribitylamino)uracil. 5-Amino-6-(5'-phospho-D-ribitylamino)uracil + NADP+ <=> 5-Amino-6-(5'-phosphoribosylamino)uracil + NADPH + H+ (R03458, EC 1.1.1.193). Catalysed by diaminohydroxyphosphoribosylaminopyrimidine deaminase / 5-amino-6-(5-phosphoribosylamino)uracil reductase: PVLB_22635.
Step 4: 5-Amino-6-(5'-phospho-D-ribitylamino)uracil <=> 5-Amino-6-(1-D-ribitylamino)uracil. 5-Amino-6-(5'-phospho-D-ribitylamino)uracil + H2O <=> 5-Amino-6-(1-D-ribitylamino)uracil + Orthophosphate (R07280, EC 3.1.3.104). Catalysed by FMN hydrolase / 5-amino-6-(5-phospho-D-ribitylamino)uracil phosphatase: PVLB_01085.
Step 5: New starting compound: D-Ribulose 5-phosphate <=> L-3,4-Dihydroxybutan-2-one 4-phosphate. D-Ribulose 5-phosphate <=> L-3,4-Dihydroxybutan-2-one 4-phosphate + Formate (R07281, EC 4.1.99.12). Catalysed by 3,4-dihydroxy 2-butanone 4-phosphate synthase: ribB (PVLB_22565); 3,4-dihydroxy 2-butanone 4-phosphate synthase / GTP cyclohydrolase II: PVLB_10140, PVLB_22625.
Step 6: 5-Amino-6-(1-D-ribitylamino)uracil + L-3,4-Dihydroxybutan-2-one 4-phosphate <=> 6,7-Dimethyl-8-(D-ribityl)lumazine. 5-Amino-6-(1-D-ribitylamino)uracil + L-3,4-Dihydroxybutan-2-one 4-phosphate <=> 6,7-Dimethyl-8-(D-ribityl)lumazine + 2 H2O + Orthophosphate (R04457, EC 2.5.1.78). Catalysed by 6,7-dimethyl-8-ribityllumazine synthase: ribH (PVLB_22620).
Step 7: 6,7-Dimethyl-8-(D-ribityl)lumazine <=> Riboflavin. 2 6,7-Dimethyl-8-(D-ribityl)lumazine <=> Riboflavin + 5-Amino-6-(1-D-ribitylamino)uracil (R00066, EC 2.5.1.9). Catalysed by riboflavin synthase: PVLB_10835, PVLB_22630.
Step 8: Riboflavin <=> FMN. ATP + Riboflavin <=> ADP + FMN (R00549, EC 2.7.1.26). Catalysed by riboflavin kinase / FMN adenylyltransferase: PVLB_22000.
Step 9: FMN <=> FAD. ATP + FMN <=> Diphosphate + FAD (R00161, EC 2.7.7.2). Catalysed by riboflavin kinase / FMN adenylyltransferase: PVLB_22000.

[Reaction sequence 5 (genes listed for only part of it)]
Step 1: Chorismate <=> 4-Hydroxybenzoate. 4-Hydroxybenzoate + Pyruvate <=> Chorismate (R01302, EC 4.1.3.40). Catalysed by chorismate lyase: PVLB_25175.
Step 2: 4-Hydroxybenzoate + all-trans-Polyprenyl diphosphate <=> 4-Hydroxy-3-polyprenylbenzoate. all-trans-Polyprenyl diphosphate + 4-Hydroxybenzoate <=> 4-Hydroxy-3-polyprenylbenzoate + Diphosphate (R05000, EC 2.5.1.39). Catalysed by 4-hydroxybenzoate polyprenyltransferase: ubiA (PVLB_25180).
Step 3: 4-Hydroxy-3-polyprenylbenzoate <=> 2-Polyprenylphenol. 2-Polyprenylphenol + CO2 <=> 4-Hydroxy-3-polyprenylbenzoate (R04985, EC 4.1.1.98). Catalysed by 4-hydroxy-3-polyprenylbenzoate decarboxylase: PVLB_24745; flavin prenyltransferase: PVLB_22375.
Step 4: 2-Polyprenylphenol <=> 2-Polyprenyl-6-hydroxyphenol. 2-Polyprenylphenol + NADPH + H+ + Oxygen <=> 2-Polyprenyl-6-hydroxyphenol + NADP+ + H2O (R08768, EC 1.14.13.240). Catalysed by 2-polyprenylphenol 6-hydroxylase: PVLB_24675.
Step 5: 2-Polyprenyl-6-hydroxyphenol <=> 2-Polyprenyl-6-methoxyphenol. 2-Polyprenyl-6-hydroxyphenol + S-Adenosyl-L-methionine <=> 2-Polyprenyl-6-methoxyphenol + S-Adenosyl-L-homocysteine (R08769, EC 2.1.1.222). Catalysed by 2-polyprenyl-6-hydroxyphenyl methylase / 3-demethylubiquinone-9 3-methyltransferase: PVLB_06490.
Step 6: 2-Polyprenyl-6-methoxyphenol <=> 2-Methoxy-6-all-trans-polyprenyl-1,4-benzoquinol. Reaction R12658.
Step 7: 2-Methoxy-6-all-trans-polyprenyl-1,4-benzoquinol <=> 5-Methoxy-2-methyl-3-(all-trans-polyprenyl)benzene-1,4-diol. S-Adenosyl-L-methionine + 2-Methoxy-6-all-trans-polyprenyl-1,4-benzoquinol <=> S-Adenosyl-L-homocysteine + 5-Methoxy-2-methyl-3-(all-trans-polyprenyl)benzene-1,4-diol (R09737, EC 2.1.1.201). Catalysed by demethylmenaquinone methyltransferase / 2-methoxy-6-polyprenyl-1,4-benzoquinol methylase: ubiE (PVLB_02130).
Step 8: 5-Methoxy-2-methyl-3-(all-trans-polyprenyl)benzene-1,4-diol <=> 3-Demethylubiquinol. 5-Methoxy-2-methyl-3-(all-trans-polyprenyl)benzene-1,4-diol + Reduced acceptor + Oxygen <=> 3-Demethylubiquinol + Acceptor + H2O (R12067, EC 1.14.99.60). Catalysed by 3-demethoxyubiquinol 3-hydroxylase: PVLB_23070.
Step 9: 3-Demethylubiquinol <=> Ubiquinol. S-Adenosyl-L-methionine + 3-Demethylubiquinol <=> S-Adenosyl-L-homocysteine + Ubiquinol (R12657, EC 2.1.1.64). Catalysed by 2-polyprenyl-6-hydroxyphenyl methylase / 3-demethylubiquinone-9 3-methyltransferase: PVLB_06490.

[Reaction sequence 6]
Step 1: L-Glutamyl-tRNA(Glu) <=> (S)-4-Amino-5-oxopentanoate. Reaction R04109 (hemA), as in step 2 of reaction sequence 3.
Step 2: (S)-4-Amino-5-oxopentanoate <=> 5-Aminolevulinate. Reaction R02272 (PVLB_03190), as in step 3 of reaction sequence 3.
Step 3: 5-Aminolevulinate <=> Porphobilinogen. Reaction R00036 (PVLB_10825), as in step 4 of reaction sequence 3.
Step 4: Porphobilinogen <=> Hydroxymethylbilane. Reaction R00084 (hemC), as in step 5 of reaction sequence 3.
Step 5: Hydroxymethylbilane <=> Uroporphyrinogen III. Reaction R03165 (PVLB_01165), as in step 6 of reaction sequence 3.
Step 6: Uroporphyrinogen III <=> Precorrin 2. 2 S-Adenosyl-L-methionine + Uroporphyrinogen III <=> 2 S-Adenosyl-L-homocysteine + Precorrin 2 (R03194, EC 2.1.1.107). Catalysed by uroporphyrin-III C-methyltransferase / precorrin-2 dehydrogenase / sirohydrochlorin ferrochelatase: PVLB_14910; uroporphyrin-III C-methyltransferase: PVLB_07660; uroporphyrin-III C-methyltransferase: PVLB_01170.
Step 7: Precorrin 2 <=> Sirohydrochlorin. Precorrin 2 + NAD+ <=> Sirohydrochlorin + NADH + H+ (R03947, EC 1.3.1.76). Catalysed by uroporphyrin-III C-methyltransferase / precorrin-2 dehydrogenase / sirohydrochlorin ferrochelatase: PVLB_14910.
Step 8: Sirohydrochlorin <=> Siroheme. Siroheme + 2 H+ <=> Fe2+ + Sirohydrochlorin (R02864, EC 4.99.1.4). Catalysed by uroporphyrin-III C-methyltransferase / precorrin-2 dehydrogenase / sirohydrochlorin ferrochelatase: PVLB_14910.

[Reaction sequence 7]
Step 1: Phosphoenolpyruvate + D-Erythrose 4-phosphate <=> 2-Dehydro-3-deoxy-D-arabino-heptonate 7-phosphate. Phosphoenolpyruvate + D-Erythrose 4-phosphate + H2O <=> 2-Dehydro-3-deoxy-D-arabino-heptonate 7-phosphate + Orthophosphate (R01826, EC 2.5.1.54). Catalysed by 3-deoxy-7-phosphoheptulonate synthase: PVLB_06945, PVLB_08330, PVLB_13280.
Step 2: 2-Dehydro-3-deoxy-D-arabino-heptonate 7-phosphate <=> 3-Dehydroquinate. 2-Dehydro-3-deoxy-D-arabino-heptonate 7-phosphate <=> 3-Dehydroquinate + Orthophosphate (R03083, EC 4.2.3.4). Catalysed by 3-dehydroquinate synthase: aroB (PVLB_01680).
Step 3: 3-Dehydroquinate <=> 3-Dehydroshikimate. 3-Dehydroquinate <=> 3-Dehydroshikimate + H2O (R03084, EC 4.2.1.10). Catalysed by 3-dehydroquinate dehydratase II: PVLB_13415, PVLB_14620, PVLB_22220.
Step 4: 3-Dehydroshikimate <=> Shikimate. Shikimate + NADP+ <=> 3-Dehydroshikimate + NADPH + H+ (R02413, EC 1.1.1.25). Catalysed by shikimate dehydrogenase: aroE (PVLB_00465), PVLB_13420, PVLB_15255.
Step 5: Shikimate <=> Shikimate 3-phosphate. ATP + Shikimate <=> ADP + Shikimate 3-phosphate (R02412, EC 2.7.1.71). Catalysed by shikimate kinase: aroK (PVLB_01675).
Step 6: Shikimate 3-phosphate <=> 5-O-(1-Carboxyvinyl)-3-phosphoshikimate. Phosphoenolpyruvate + Shikimate 3-phosphate <=> Orthophosphate + 5-O-(1-Carboxyvinyl)-3-phosphoshikimate (R03460, EC 2.5.1.19). Catalysed by cyclohexadieny/prephenate dehydrogenase / 3-phosphoshikimate 1-carboxyvinyltransferase: PVLB_06515.
Step 7: 5-O-(1-Carboxyvinyl)-3-phosphoshikimate <=> Chorismate. 5-O-(1-Carboxyvinyl)-3-phosphoshikimate <=> Chorismate + Orthophosphate (R01714, EC 4.2.3.5). Catalysed by chorismate synthase: PVLB_06790.

[Reaction sequence 8]
Step 1: Chorismate <=> Anthranilate. Chorismate + Ammonia <=> Anthranilate + Pyruvate + H2O (R00985, EC 4.1.3.27). Catalysed by anthranilate synthase component I: PVLB_23120; anthranilate synthase component II: PVLB_23105. Alternatively: Chorismate + L-Glutamine <=> Anthranilate + Pyruvate + L-Glutamate (R00986, EC 4.1.3.27). Catalysed by anthranilate synthase component I: PVLB_23120; anthranilate synthase component II: PVLB_23105.
Step 2: Anthranilate <=> N-(5-Phospho-D-ribosyl)anthranilate. N-(5-Phospho-D-ribosyl)anthranilate + Diphosphate <=> Anthranilate + 5-Phospho-alpha-D-ribose 1-diphosphate (R01073, EC 2.4.2.18). Catalysed by anthranilate phosphoribosyltransferase: trpD (PVLB_23100).
Step 3: N-(5-Phospho-D-ribosyl)anthranilate <=> 1-(2-Carboxyphenylamino)-1-deoxy-D-ribulose 5-phosphate (R03509, EC 5.3.1.24). Catalysed by phosphoribosylanthranilate isomerase: PVLB_07360.
Step 4: 1-(2-Carboxyphenylamino)-1-deoxy-D-ribulose 5-phosphate <=> Indoleglycerol phosphate. 1-(2-Carboxyphenylamino)-1-deoxy-D-ribulose 5-phosphate <=> Indoleglycerol phosphate + CO2 + H2O (R03508, EC 4.1.1.48). Catalysed by indole-3-glycerol phosphate synthase: trpC (PVLB_23095).
Step 5: Indoleglycerol phosphate <=> L-Tryptophan. L-Serine + Indoleglycerol phosphate <=> L-Tryptophan + D-Glyceraldehyde 3-phosphate + H2O (R02722, EC 4.2.1.20). Catalysed by tryptophan synthase alpha chain: trpA (PVLB_00500); tryptophan synthase beta chain: PVLB_00505.

[Reaction sequence 9]
Step 1: Acetyl-CoA + Oxaloacetate <=> Citrate. Citrate + CoA <=> Acetyl-CoA + H2O + Oxaloacetate (R00351, EC 2.3.3.1, 2.3.3.5). Catalysed by citrate synthase: gltA (PVLB_16320); 2-methylcitrate synthase: PVLB_08385.
Step 2: Citrate <=> cis-Aconitate. Citrate <=> cis-Aconitate + H2O (R01325, EC 4.2.1.3). Catalysed by aconitate hydratase: acnA (PVLB_07775); aconitate hydratase 2 / 2-methylisocitrate dehydratase: PVLB_08405.
Step 3: cis-Aconitate <=> Isocitrate. Isocitrate <=> cis-Aconitate + H2O (R01900, EC 4.2.1.3). Catalysed by aconitate hydratase: acnA; aconitate hydratase 2 / 2-methylisocitrate dehydratase: PVLB_08405.
Step 4: Isocitrate <=> Glyoxylate. Isocitrate <=> Succinate + Glyoxylate (R00479, EC 4.1.3.1). Catalysed by isocitrate/methylisocitrate lyase: PVLB_15590.
Step 5: Acetyl-CoA + Glyoxylate <=> (S)-Malate. (S)-Malate + CoA <=> Acetyl-CoA + H2O + Glyoxylate (R00472, EC 2.3.3.9). Catalysed by malate synthase: PVLB_23460.
Step 6: (S)-Malate <=> Oxaloacetate. (S)-Malate + NAD+ <=> Oxaloacetate + NADH + H+ (R00342, EC 1.1.1.37). Catalysed by malate dehydrogenase: PVLB_10715.

[Reaction sequence 10]
Step 1: L-Aspartate <=> 4-Phospho-L-aspartate. ATP + L-Aspartate <=> ADP + 4-Phospho-L-aspartate (R00480, EC 2.7.2.4). Catalysed by aspartate kinase: PVLB_17505.
Step 2: 4-Phospho-L-aspartate <=> L-Aspartate 4-semialdehyde. L-Aspartate 4-semialdehyde + Orthophosphate + NADP+ <=> 4-Phospho-L-aspartate + NADPH + H+ (R02291, EC 1.2.1.11). Catalysed by aspartate-semialdehyde dehydrogenase: PVLB_07340.
Step 3: L-Aspartate 4-semialdehyde <=> L-Homoserine. L-Homoserine + NAD+ <=> L-Aspartate 4-semialdehyde + NADH + H+ (R01773, EC 1.1.1.3). Catalysed by homoserine dehydrogenase: PVLB_19790. Alternatively: L-Homoserine + NADP+ <=> L-Aspartate 4-semialdehyde + NADPH + H+ (R01775, EC 1.1.1.3). Catalysed by homoserine dehydrogenase: PVLB_19790.
Step 4: L-Homoserine <=> O-Phospho-L-homoserine. ATP + L-Homoserine <=> ADP + O-Phospho-L-homoserine (R01771, EC 2.7.1.39). Catalysed by homoserine kinase type II: PVLB_00700.
Step 5: O-Phospho-L-homoserine <=> L-Threonine. O-Phospho-L-homoserine + H2O <=> L-Threonine + Orthophosphate (R01466, EC 4.2.3.1). Catalysed by threonine synthase: PVLB_19785.

[Reaction sequence 11]
Step 1: 3-Methyl-2-oxobutanoic acid + Acetyl-CoA <=> alpha-Isopropylmalate. alpha-Isopropylmalate + CoA <=> Acetyl-CoA + 3-Methyl-2-oxobutanoic acid + H2O (R01213, EC 2.3.3.13). Catalysed by 2-isopropylmalate synthase: PVLB_20045.
Step 2: alpha-Isopropylmalate <=> (2R,3S)-3-Isopropylmalate. alpha-Isopropylmalate <=> 2-Isopropylmaleate + H2O (R03968, EC 4.2.1.33). Catalysed by 3-isopropylmalate/(R)-2-methylmalate dehydratase large subunit: PVLB_07320; 3-isopropylmalate/(R)-2-methylmalate dehydratase small subunit: leuD (PVLB_07325). Then: (2R,3S)-3-Isopropylmalate <=> 2-Isopropylmaleate + H2O (R04001, EC 4.2.1.33). Catalysed by 3-isopropylmalate/(R)-2-methylmalate dehydratase large subunit: PVLB_07320; 3-isopropylmalate/(R)-2-methylmalate dehydratase small subunit: leuD.
Step 3: (2R,3S)-3-Isopropylmalate => 4-Methyl-2-oxopentanoate. (2R,3S)-3-Isopropylmalate + NAD+ <=> (2S)-2-Isopropyl-3-oxosuccinate + NADH + H+ (R04426, EC 1.1.1.85). Catalysed by 3-isopropylmalate dehydrogenase: PVLB_07335. Then: 4-Methyl-2-oxopentanoate + CO2 <=> (2S)-2-Isopropyl-3-oxosuccinate (R01652). Non-enzymatic.

[Reaction sequence 12]
Step 1: D-Glucose 1-phosphate <=> dTDP-glucose. dTTP + D-Glucose 1-phosphate <=> Diphosphate + dTDP-glucose (R02328, EC 2.7.7.24). Catalysed by glucose-1-phosphate thymidylyltransferase: PVLB_06670.
Step 2: dTDP-glucose <=> dTDP-4-oxo-6-deoxy-D-glucose. dTDP-glucose <=> dTDP-4-oxo-6-deoxy-D-glucose + H2O (R06513, EC 4.2.1.46). Catalysed by dTDP-glucose 4,6-dehydratase: PVLB_06660.
Step 3: dTDP-4-oxo-6-deoxy-D-glucose <=> dTDP-4-dehydro-beta-L-rhamnose (R06514, EC 5.1.3.13). Catalysed by dTDP-4-dehydrorhamnose 3,5-epimerase: PVLB_06675, PVLB_17320, PVLB_24240.
Step 4: dTDP-4-dehydro-beta-L-rhamnose <=> dTDP-L-rhamnose. dTDP-L-rhamnose + NADP+ <=> dTDP-4-dehydro-beta-L-rhamnose + NADPH + H+ (R02777, EC 1.1.1.133). Catalysed by dTDP-4-dehydrorhamnose reductase: PVLB_06665, PVLB_22700.

[Reaction sequence 13]
Step 1: Chorismate <=> Prephenate (R01715, EC 5.4.99.5). Catalysed by chorismate mutase: PVLB_01930; chorismate mutase / prephenate dehydratase: PVLB_06510.
Step 2: Prephenate <=> Phenylpyruvate. Prephenate <=> Phenylpyruvate + H2O + CO2 (R01373, EC 4.2.1.51). Catalysed by chorismate mutase / prephenate dehydratase: PVLB_06510.
Step 3: Phenylpyruvate <=> L-Phenylalanine. L-Phenylalanine + 2-Oxoglutarate <=> Phenylpyruvate + L-Glutamate (R00694, EC 2.6.1.57, 2.6.1.9). Catalysed by histidinol-phosphate aminotransferase: PVLB_20285; aromatic-amino-acid transaminase: PVLB_07250, PVLB_11440.

[Reaction sequence 14]
Step 1: Chorismate <=> Prephenate. Reaction R01715 (PVLB_01930, PVLB_06510), as in step 1 of reaction sequence 13.
Step 2: Prephenate <=> L-Arogenate. Oxaloacetate + L-Arogenate <=> L-Aspartate + Prephenate (R01731, EC 2.6.1.57). Catalysed by aromatic-amino-acid transaminase: PVLB_07250, PVLB_11440.
Step 3: L-Arogenate <=> L-Tyrosine. L-Arogenate + NAD+ <=> L-Tyrosine + CO2 + NADH + H+ (R00732, EC 1.3.1.43). Catalysed by cyclohexadieny/prephenate dehydrogenase / 3-phosphoshikimate 1-carboxyvinyltransferase: PVLB_06515.

[Reaction sequence 15]
Step 1: L-Serine <=> O-Acetyl-L-serine. L-Serine + Acetyl-CoA <=> O-Acetyl-L-serine + CoA (R00586, EC 2.3.1.30). Catalysed by serine O-acetyltransferase: PVLB_12085, PVLB_20735, PVLB_24425.
Step 2: O-Acetyl-L-serine + Hydrogen sulfide <=> L-Cysteine. O-Acetyl-L-serine + Hydrogen sulfide <=> L-Cysteine + Acetate (R00897, EC 2.5.1.47). Catalysed by cysteine synthase: PVLB_18325.

[Reaction sequence 16 (genes listed for only part of it)]
Step 1: D-Glyceraldehyde 3-phosphate + Pyruvate <=> 1-Deoxy-D-xylulose 5-phosphate. Pyruvate + D-Glyceraldehyde 3-phosphate <=> 1-Deoxy-D-xylulose 5-phosphate + CO2 (R05636, EC 2.2.1.7). Catalysed by 1-deoxy-D-xylulose-5-phosphate synthase: PVLB_22580.
Step 2: 1-Deoxy-D-xylulose 5-phosphate <=> 2-C-Methyl-D-erythritol 4-phosphate. 2-C-Methyl-D-erythritol 4-phosphate + NADP+ <=> 1-Deoxy-D-xylulose 5-phosphate + NADPH + H+ (R05688, EC 1.1.1.267). Catalysed by 1-deoxy-D-xylulose-5-phosphate reductoisomerase: PVLB_19455.
Step 3: 2-C-Methyl-D-erythritol 4-phosphate <=> 4-(Cytidine 5'-diphospho)-2-C-methyl-D-erythritol. 2-C-Methyl-D-erythritol 4-phosphate + CTP <=> 4-(Cytidine 5'-diphospho)-2-C-methyl-D-erythritol + Diphosphate (R05633, EC 2.7.7.60). Catalysed by 2-C-methyl-D-erythritol 4-phosphate cytidylyltransferase: ispD (PVLB_19375).
Step 4: 4-(Cytidine 5'-diphospho)-2-C-methyl-D-erythritol <=> 2-Phospho-4-(cytidine 5'-diphospho)-2-C-methyl-D-erythritol. 4-(Cytidine 5'-diphospho)-2-C-methyl-D-erythritol + ATP <=> 2-Phospho-4-(cytidine 5'-diphospho)-2-C-methyl-D-erythritol + ADP (R05634, EC 2.7.1.148). Catalysed by 4-diphosphocytidyl-2-C-methyl-D-erythritol kinase: ipk (PVLB_21435).
Step 5: 2-Phospho-4-(cytidine 5'-diphospho)-2-C-methyl-D-erythritol <=> 2-C-Methyl-D-erythritol 2,4-cyclodiphosphate. 2-Phospho-4-(cytidine 5'-diphospho)-2-C-methyl-D-erythritol <=> 2-C-Methyl-D-erythritol 2,4-cyclodiphosphate + CMP (R05637, EC 4.6.1.12). Catalysed by 2-C-methyl-D-erythritol 2,4-cyclodiphosphate synthase: ispF (PVLB_19355).
Step 6: 2-C-Methyl-D-erythritol 2,4-cyclodiphosphate <=> 1-Hydroxy-2-methyl-2-butenyl 4-diphosphate. 2-C-Methyl-D-erythritol 2,4-cyclodiphosphate + 2 Reduced ferredoxin <=> 1-Hydroxy-2-methyl-2-butenyl 4-diphosphate + H2O + 2 Oxidized ferredoxin (R08689, EC 1.17.7.1). Catalysed by (E)-4-hydroxy-3-methylbut-2-enyl-diphosphate synthase: ispG (PVLB_20665). Alternatively: 1-Hydroxy-2-methyl-2-butenyl 4-diphosphate + H2O + Oxidized flavodoxin <=> 2-C-Methyl-D-erythritol 2,4-cyclodiphosphate + Reduced flavodoxin (R10859, EC 1.17.7.3). Catalysed by (E)-4-hydroxy-3-methylbut-2-enyl-diphosphate synthase: ispG.
Step 7: 1-Hydroxy-2-methyl-2-butenyl 4-diphosphate <=> Isopentenyl diphosphate. 1-Hydroxy-2-methyl-2-butenyl 4-diphosphate + 2 Reduced ferredoxin + 2 H+ <=> Isopentenyl diphosphate + 2 Oxidized ferredoxin + H2O (R05884, EC 1.17.7.4). Catalysed by 4-hydroxy-3-methylbut-2-en-1-yl diphosphate reductase: ispH (PVLB_21980).
Step 8: Isopentenyl diphosphate <=> Dimethylallyl diphosphate. Reaction R01123.

[Reaction sequence 17]
Step 1: L-Aspartate <=> 4-Phospho-L-aspartate. Reaction R00480 (PVLB_17505), as in step 1 of reaction sequence 10.
Step 2: 4-Phospho-L-aspartate <=> L-Aspartate 4-semialdehyde. Reaction R02291 (PVLB_07340), as in step 2 of reaction sequence 10.
Step 3: L-Aspartate 4-semialdehyde <=> (2S,4S)-4-Hydroxy-2,3,4,5-tetrahydrodipicolinate. L-Aspartate 4-semialdehyde + Pyruvate <=> (2S,4S)-4-Hydroxy-2,3,4,5-tetrahydrodipicolinate + H2O (R10147, EC 4.3.3.7). Catalysed by 4-hydroxy-tetrahydrodipicolinate synthase: PVLB_18960.

Name of this pathway: Biosynthesis of secondary metabolites - Pseudomonas sp. VLB120
KEGG pathway psv01110
Class: Pathway map
